BV (cumbof/muODE): putrescine degradation I
Organism: an organism or community that the file does not name
3 reactions and 1 gene.

- 2 H+ + NADH + beta-Alanine <=> H2O + NAD + 3-Aminopropanal in the cytosol. 3-aminopropanal:NAD+ oxidoreductase (EC 1.2.1.3), encoded by CP000139_1_1821.
- H2O + NAD + 4-Aminobutanal => 2 H+ + NADH + GABA in the cytosol. 4-aminobutanal:NAD+ 1-oxidoreductase (EC 1.2.1.3), encoded by CP000139_1_1821.
- 2 H2O + NAD + 1-Pyrroline => 2 H+ + NADH + GABA in the cytosol. 1-pyrroline dehydrogenase (EC 1.2.1.19), encoded by CP000139_1_1821.